EMBL GEMs Tessaracoccus massiliensis SIT6: Reactions with no subsystem
Organism: Tessaracoccus massiliensis SIT6
14 reactions and 7 genes.

- H+ + NADH + 2 NADP+ + Ferredoxin (reduced form 4:2) => NAD+ + 2 NADPH + Ferredoxin (oxidized form 4:2) in the cytosol. Ferredoxin : nadp reductase, encoded by WP_040283375.1.
- 2-Hydroxyhepta-2-4-dienedioate <=> 2-Oxohept-3-ene-1,7-dioate in the cytosol. 2-hydroxyhepta-2,4-diene-1,7-dioate isomerase, no gene assigned.
- (S)-2-Acetolactate + H+ + NADPH => (R)-2,3-Dihydroxy-3-methylbutanoate + NADP+ in the cytosol. Acetohydroxy acid isomeroreductase (EC 1.1.1.86), encoded by WP_040284493.1.
- 3-Oxohexanoyl-CoA + CoA => Acetyl-CoA + Butanoyl-CoA in the cytosol. 3-ketoacyl-CoA thiolase (EC 2.3.1.9), encoded by WP_040282227.1.
- 3-Oxooctanoyl-CoA + CoA => Acetyl-CoA + Hexanoyl-CoA (n-C6:0CoA) in the cytosol. 3-ketoacyl-CoA thiolase (EC 2.3.1.9), encoded by WP_040282227.1.
- 3-Oxodecanoyl-CoA + CoA => Acetyl-CoA + Octanoyl-CoA (n-C8:0CoA) in the cytosol. 3-ketoacyl-CoA thiolase (EC 2.3.1.9), encoded by WP_040282227.1.
- 3-Oxododecanoyl-CoA + CoA => Acetyl-CoA + Decanoyl-CoA (n-C10:0CoA) in the cytosol. 3-ketoacyl-CoA thiolase (EC 2.3.1.9), encoded by WP_040282227.1.
- 3-Oxotetradecanoyl-CoA + CoA => Acetyl-CoA + Dodecanoyl-CoA (n-C12:0CoA) in the cytosol. 3-ketoacyl-CoA thiolase (EC 2.3.1.9), encoded by WP_040282227.1.
- 3-Oxohexadecanoyl-CoA + CoA => Acetyl-CoA + Tetradecanoyl-CoA (n-C14:0CoA) in the cytosol. 3-ketoacyl-CoA thiolase (EC 2.3.1.9), encoded by WP_040282227.1.
- Nicotinate D-ribonucleotide + Diphosphate <=> H+ + Nicotinate + 5-Phospho-alpha-D-ribose 1-diphosphate in the cytosol. Nicotinate phosphoribosyltransferase, encoded by WP_040282835.1.
- 3-Phospho-D-glyceroyl phosphate + ADP <=> 3-Phospho-D-glycerate + ATP in the cytosol. Phosphoglycerate kinase, encoded by WP_040284543.1.
- 3-Phospho-D-glycerate <=> D-Glycerate 2-phosphate in the cytosol. Phosphoglycerate mutase (EC 5.4.2.12), encoded by WP_040283554.1.
- D-Glucose 6-phosphate + H2O => D-Glucose + Phosphate in the cytosol. PPGKr (EC 3.1.3.9), encoded by WP_040283514.1.
- 0.000215957 10-Formyltetrahydrofolate + 0.497466 L-Alanine + 0.000215957 S-Adenosyl-L-methionine + 0.286451 L-Arginine + 0.233442 L-Asparagine + 0.233442 L-Aspartate + 52.4155 ATP + 0.00504062 Calcium + 0.00504062 Chloride + 0.000557809 CoA + 9.68419e-05 Co2+ + 0.129292 CTP + 0.000686609 Cu2+ + 0.0886878 L-Cysteine + 0.0253397 DATP + 0.0261638 DCTP + 0.0261638 DGTP + 0.0253397 DTTP + 0.000215957 FAD + 0.00650293 Fe2+ + 0.00756142 Fe3+ + 0.254849 L-Glutamine + 0.254849 L-Glutamate + 0.59329 Glycine + 0.208303 GTP + 47.0666 H2O + 0.0917461 L-Histidine + 0.281354 L-Isoleucine + 0.189029 Potassium + 0.436303 L-Leucine + 0.332324 L-Lysine + 0.148832 L-Methionine + 0.00840103 Magnesium + 0.000215957 5,10-Methylenetetrahydrofolate + 0.000669178 Mn2+ + 9.68419e-05 Menaquinol 8 + 0.00177318 NAD+ + 0.000432883 NADP+ + 0.179414 L-Phenylalanine + 0.214074 L-Proline + 0.000215957 Pyridoxal 5'-phosphate + 0.000215957 Riboflavin + 0.208977 L-Serine + 0.004201 Sulfate + 0.000215957 5,6,7,8-Tetrahydrofolate + 0.000215957 Thiamine diphosphate + 0.245675 L-Threonine + 0.0550478 L-Tryptophan + 0.133541 L-Tyrosine + 0.0968419 Undecaprenyl-diphospho-N-acetylmuramoyl-(N-acetylglucosamine)-L-ala-D-glu-meso-2,6-diaminopimeloyl-D-ala-D-ala + 0.139553 UTP + 0.409798 L-Valine + 0.000330231 Zinc => 52.2462 ADP + 52.2462 H+ + 52.242 Phosphate + 0.749462 Diphosphate in the cytosol. Biomass reaction, no gene assigned.